Sphingolipid metabolism in Saccharomyces cerevisiae S288C
Subsystem of The Consensus Genome-Scale Metabolic Model of Yeast (SysBioChalmers/workshops), a genome-scale metabolic model of Saccharomyces cerevisiae S288C. It holds 80 reactions and 16 genes.

reaction | equation | compartment | EC | gene rule | PMID
r_0596: IPS phospholipase C | H2O + mannosylinositol phosphorylceramide A (C24) => ceramide-1 (C24) + mannose-1D-myo-inositol 1-phosphate | endoplasmic reticulum | 3.1.4.- | ISC1 | -
r_0259: ceramide-1 hydroxylase (24C) | ceramide-1 (C24) + H+ + NADPH + oxygen => ceramide-2 (C24) + H2O + NADP(+) | endoplasmic reticulum | 1.-.-.- | SUR2 | -
r_0342: dihydroceramidase | ceramide-2 (C24) => lignoceric acid + phytosphingosine | endoplasmic reticulum | 3.5.1.- | YDC1 | -
r_0340: dihydroceramidase | lignoceric acid + sphinganine <=> ceramide-1 (C24) | endoplasmic reticulum | 3.5.1.- | YDC1 | -
r_0919: phytoceramidase | lignoceric acid + phytosphingosine => ceramide-2 (C24) | endoplasmic reticulum | 3.5.1.- | YPC1 | -
r_0265: ceramide-2 synthase (24C) | phytosphingosine + tetracosanoyl-CoA => ceramide-2 (C24) + CoA + H+ | endoplasmic reticulum | 2.3.1.24 | (LAG1 and LIP1) or (LAC1 and LIP1) | -
r_0266: ceramide-2 synthase (26C) | hexacosanoyl-CoA + phytosphingosine => ceramide-2 (C26) + CoA + H+ | endoplasmic reticulum | 2.3.1.24 | (LAG1 and LIP1) or (LAC1 and LIP1) | -
r_0343: dihydroceramidase | ceramide-2 (C26) => cerotic acid + phytosphingosine | endoplasmic reticulum | 3.5.1.- | YDC1 | -
r_0341: dihydroceramidase | cerotic acid + sphinganine <=> ceramide-1 (C26) | endoplasmic reticulum | 3.5.1.- | YDC1 | -
r_0261: ceramide-1 hydroxylase (26C) | ceramide-1 (C26) + H+ + NADPH + oxygen => ceramide-2 (C26) + H2O + NADP(+) | endoplasmic reticulum | 1.-.-.- | SUR2 | -
r_1006: sphingolipid long chain base kinase (phytosphingosine) | ATP + phytosphingosine => ADP + H+ + phytosphingosine 1-phosphate | endoplasmic reticulum | 2.7.1.91 | LCB5 or LCB4 | -
r_0921: Phytosphingosine phosphate lyase | phytosphingosine 1-phosphate => 2-hydroxyhexadecanal + O-phosphoethanolamine | endoplasmic reticulum | 4.1.2.27 | DPL1 | -
r_1004: sphingoid base-phosphate phosphatase (phytosphingosine 1-phosphate) | H2O + phytosphingosine 1-phosphate => phosphate + phytosphingosine | endoplasmic reticulum | 3.1.3.- | LCB3 or YSR3 | -
r_0597: IPS phospholipase C | H2O + mannosylinositol phosphorylceramide A (C26) => ceramide-1 (C26) + mannose-1D-myo-inositol 1-phosphate | endoplasmic reticulum | 3.1.4.- | ISC1 | -
r_0598: IPS phospholipase C | H2O + mannosylinositol phosphorylceramide B' (C24) => ceramide-2' (C24) + mannose-1D-myo-inositol 1-phosphate | endoplasmic reticulum | 3.1.4.- | ISC1 | -
r_0599: IPS phospholipase C | H2O + mannosylinositol phosphorylceramide B' (C26) => ceramide-2' (C26) + mannose-1D-myo-inositol 1-phosphate | endoplasmic reticulum | 3.1.4.- | ISC1 | -
r_0600: IPS phospholipase C | H2O + mannosylinositol phosphorylceramide B (C24) => ceramide-2 (C24) + mannose-1D-myo-inositol 1-phosphate | endoplasmic reticulum | 3.1.4.- | ISC1 | -
r_0601: IPS phospholipase C | H2O + mannosylinositol phosphorylceramide B (C26) => ceramide-2 (C26) + mannose-1D-myo-inositol 1-phosphate | endoplasmic reticulum | 3.1.4.- | ISC1 | -
r_0602: IPS phospholipase C | H2O + mannosylinositol phosphorylceramide C (C24) => ceramide-3 (C24) + mannose-1D-myo-inositol 1-phosphate | endoplasmic reticulum | 3.1.4.- | ISC1 | -
r_0603: IPS phospholipase C | H2O + mannosylinositol phosphorylceramide C (C26) => ceramide-3 (C26) + mannose-1D-myo-inositol 1-phosphate | endoplasmic reticulum | 3.1.4.- | ISC1 | -
r_0604: IPS phospholipase C | H2O + mannosylinositol phosphorylceramide D (C24) => ceramide-4 (C24) + mannose-1D-myo-inositol 1-phosphate | endoplasmic reticulum | 3.1.4.- | ISC1 | -
r_0605: IPS phospholipase C | H2O + mannosylinositol phosphorylceramide D (C26) => ceramide-4 (C26) + mannose-1D-myo-inositol 1-phosphate | endoplasmic reticulum | 3.1.4.- | ISC1 | -
r_0606: IPS phospholipase C | H2O + inositol phosphomannosylinositol phosphoceramide A (C24) => ceramide-1 (C24) + mannose-(1D-myo-inositol 1-phosphate)2 | endoplasmic reticulum | 3.1.4.- | ISC1 | -
r_0607: IPS phospholipase C | H2O + inositol phosphomannosylinositol phosphoceramide A (C26) => ceramide-1 (C26) + mannose-(1D-myo-inositol 1-phosphate)2 | endoplasmic reticulum | 3.1.4.- | ISC1 | -
r_0608: IPS phospholipase C | H2O + inositol phosphomannosylinositol phosphoceramide B' (C24) => ceramide-2' (C24) + mannose-(1D-myo-inositol 1-phosphate)2 | endoplasmic reticulum | 3.1.4.- | ISC1 | -
r_0609: IPS phospholipase C | H2O + inositol phosphomannosylinositol phosphoceramide B' (C26) => ceramide-2' (C26) + mannose-(1D-myo-inositol 1-phosphate)2 | endoplasmic reticulum | 3.1.4.- | ISC1 | -
r_0610: IPS phospholipase C | H2O + inositol phosphomannosylinositol phosphoceramide B (C24) => ceramide-2 (C24) + mannose-(1D-myo-inositol 1-phosphate)2 | endoplasmic reticulum | 3.1.4.- | ISC1 | -
r_0611: IPS phospholipase C | H2O + inositol phosphomannosylinositol phosphoceramide B (C26) => ceramide-2 (C26) + mannose-(1D-myo-inositol 1-phosphate)2 | endoplasmic reticulum | 3.1.4.- | ISC1 | -
r_0612: IPS phospholipase C | H2O + inositol phosphomannosylinositol phosphoceramide C (C24) => ceramide-3 (C24) + mannose-(1D-myo-inositol 1-phosphate)2 | endoplasmic reticulum | 3.1.4.- | ISC1 | -
r_0613: IPS phospholipase C | H2O + inositol phosphomannosylinositol phosphoceramide C (C26) => ceramide-3 (C26) + mannose-(1D-myo-inositol 1-phosphate)2 | endoplasmic reticulum | 3.1.4.- | ISC1 | -
r_0614: IPS phospholipase C | H2O + inositol phosphomannosylinositol phosphoceramide D (C24) => ceramide-4 (C24) + mannose-(1D-myo-inositol 1-phosphate)2 | endoplasmic reticulum | 3.1.4.- | ISC1 | -
r_0615: IPS phospholipase C | H2O + inositol phosphomannosylinositol phosphoceramide D (C26) => ceramide-4 (C26) + mannose-(1D-myo-inositol 1-phosphate)2 | endoplasmic reticulum | 3.1.4.- | ISC1 | -
r_0616: IPS phospholipase C | H2O + inositol-P-ceramide A (C24) => 1D-myo-inositol 3-phosphate + ceramide-1 (C24) | mitochondrion | 3.1.4.- | ISC1 | -
r_0617: IPS phospholipase C | H2O + inositol-P-ceramide A (C26) => 1D-myo-inositol 3-phosphate + ceramide-1 (C26) | mitochondrion | 3.1.4.- | ISC1 | -
r_0618: IPS phospholipase C | H2O + inositol-P-ceramide B' (C24) => 1D-myo-inositol 3-phosphate + ceramide-2' (C24) | mitochondrion | 3.1.4.- | ISC1 | -
r_0619: IPS phospholipase C | H2O + inositol-P-ceramide B' (C26) => 1D-myo-inositol 3-phosphate + ceramide-2' (C26) | mitochondrion | 3.1.4.- | ISC1 | -
r_0620: IPS phospholipase C | H2O + inositol-P-ceramide B (C24) => 1D-myo-inositol 3-phosphate + ceramide-2 (C24) | mitochondrion | 3.1.4.- | ISC1 | -
r_0621: IPS phospholipase C | H2O + inositol-P-ceramide B (C26) => 1D-myo-inositol 3-phosphate + ceramide-2 (C26) | mitochondrion | 3.1.4.- | ISC1 | -
r_0622: IPS phospholipase C | H2O + inositol-P-ceramide C (C24) => 1D-myo-inositol 3-phosphate + ceramide-3 (C24) | mitochondrion | 3.1.4.- | ISC1 | -
r_0623: IPS phospholipase C | H2O + inositol-P-ceramide C (C26) => 1D-myo-inositol 3-phosphate + ceramide-3 (C26) | mitochondrion | 3.1.4.- | ISC1 | -
r_0624: IPS phospholipase C | H2O + inositol-P-ceramide D (C24) => 1D-myo-inositol 3-phosphate + ceramide-4 (C24) | mitochondrion | 3.1.4.- | ISC1 | -
r_0625: IPS phospholipase C | H2O + inositol-P-ceramide D (C26) => 1D-myo-inositol 3-phosphate + ceramide-4 (C26) | mitochondrion | 3.1.4.- | ISC1 | -
r_0626: IPS phospholipase C | H2O + mannosylinositol phosphorylceramide A (C24) => ceramide-1 (C24) + mannose-1D-myo-inositol 1-phosphate | mitochondrion | 3.1.4.- | ISC1 | -
r_0627: IPS phospholipase C | H2O + mannosylinositol phosphorylceramide A (C26) => ceramide-1 (C26) + mannose-1D-myo-inositol 1-phosphate | mitochondrion | 3.1.4.- | ISC1 | -
r_0628: IPS phospholipase C | H2O + mannosylinositol phosphorylceramide B' (C24) => ceramide-2' (C24) + mannose-1D-myo-inositol 1-phosphate | mitochondrion | 3.1.4.- | ISC1 | -
r_0629: IPS phospholipase C | H2O + mannosylinositol phosphorylceramide B' (C26) => ceramide-2' (C26) + mannose-1D-myo-inositol 1-phosphate | mitochondrion | 3.1.4.- | ISC1 | -
r_0630: IPS phospholipase C | H2O + mannosylinositol phosphorylceramide B (C24) => ceramide-2 (C24) + mannose-1D-myo-inositol 1-phosphate | mitochondrion | 3.1.4.- | ISC1 | -
r_0631: IPS phospholipase C | H2O + mannosylinositol phosphorylceramide B (C26) => ceramide-2 (C26) + mannose-1D-myo-inositol 1-phosphate | mitochondrion | 3.1.4.- | ISC1 | -
r_0632: IPS phospholipase C | H2O + mannosylinositol phosphorylceramide C (C24) => ceramide-3 (C24) + mannose-1D-myo-inositol 1-phosphate | mitochondrion | 3.1.4.- | ISC1 | -
r_0633: IPS phospholipase C | H2O + mannosylinositol phosphorylceramide C (C26) => ceramide-3 (C26) + mannose-1D-myo-inositol 1-phosphate | mitochondrion | 3.1.4.- | ISC1 | -
r_0634: IPS phospholipase C | H2O + mannosylinositol phosphorylceramide D (C24) => ceramide-4 (C24) + mannose-1D-myo-inositol 1-phosphate | mitochondrion | 3.1.4.- | ISC1 | -
r_0635: IPS phospholipase C | H2O + mannosylinositol phosphorylceramide D (C26) => ceramide-4 (C26) + mannose-1D-myo-inositol 1-phosphate | mitochondrion | 3.1.4.- | ISC1 | -
r_0636: IPS phospholipase C | H2O + inositol phosphomannosylinositol phosphoceramide A (C24) => ceramide-1 (C24) + mannose-(1D-myo-inositol 1-phosphate)2 | mitochondrion | 3.1.4.- | ISC1 | -
r_0637: IPS phospholipase C | H2O + inositol phosphomannosylinositol phosphoceramide A (C26) => ceramide-1 (C26) + mannose-(1D-myo-inositol 1-phosphate)2 | mitochondrion | 3.1.4.- | ISC1 | -
r_0638: IPS phospholipase C | H2O + inositol phosphomannosylinositol phosphoceramide B' (C24) => ceramide-2' (C24) + mannose-(1D-myo-inositol 1-phosphate)2 | mitochondrion | 3.1.4.- | ISC1 | -
r_0639: IPS phospholipase C | H2O + inositol phosphomannosylinositol phosphoceramide B' (C26) => ceramide-2' (C26) + mannose-(1D-myo-inositol 1-phosphate)2 | mitochondrion | 3.1.4.- | ISC1 | -
r_0640: IPS phospholipase C | H2O + inositol phosphomannosylinositol phosphoceramide B (C24) => ceramide-2 (C24) + mannose-(1D-myo-inositol 1-phosphate)2 | mitochondrion | 3.1.4.- | ISC1 | -
r_0641: IPS phospholipase C | H2O + inositol phosphomannosylinositol phosphoceramide B (C26) => ceramide-2 (C26) + mannose-(1D-myo-inositol 1-phosphate)2 | mitochondrion | 3.1.4.- | ISC1 | -
r_0642: IPS phospholipase C | H2O + inositol phosphomannosylinositol phosphoceramide C (C24) => ceramide-3 (C24) + mannose-(1D-myo-inositol 1-phosphate)2 | mitochondrion | 3.1.4.- | ISC1 | -
r_0643: IPS phospholipase C | H2O + inositol phosphomannosylinositol phosphoceramide C (C26) => ceramide-3 (C26) + mannose-(1D-myo-inositol 1-phosphate)2 | mitochondrion | 3.1.4.- | ISC1 | -
r_0644: IPS phospholipase C | H2O + inositol phosphomannosylinositol phosphoceramide D (C24) => ceramide-4 (C24) + mannose-(1D-myo-inositol 1-phosphate)2 | mitochondrion | 3.1.4.- | ISC1 | -
r_0645: IPS phospholipase C | H2O + inositol phosphomannosylinositol phosphoceramide D (C26) => ceramide-4 (C26) + mannose-(1D-myo-inositol 1-phosphate)2 | mitochondrion | 3.1.4.- | ISC1 | -
r_0646: IPS phospholipase C | H2O + inositol-P-ceramide A (C24) => 1D-myo-inositol 1-phosphate + ceramide-1 (C24) | endoplasmic reticulum | 3.1.4.- | ISC1 | -
r_0647: IPS phospholipase C | H2O + inositol-P-ceramide A (C26) => 1D-myo-inositol 1-phosphate + ceramide-1 (C26) | endoplasmic reticulum | 3.1.4.- | ISC1 | -
r_0648: IPS phospholipase C | H2O + inositol-P-ceramide B' (C24) => 1D-myo-inositol 1-phosphate + ceramide-2' (C24) | endoplasmic reticulum | 3.1.4.- | ISC1 | -
r_0649: IPS phospholipase C | H2O + inositol-P-ceramide B' (C26) => 1D-myo-inositol 1-phosphate + ceramide-2' (C26) | endoplasmic reticulum | 3.1.4.- | ISC1 | -
r_0650: IPS phospholipase C | H2O + inositol-P-ceramide B (C24) => 1D-myo-inositol 1-phosphate + ceramide-2 (C24) | endoplasmic reticulum | 3.1.4.- | ISC1 | -
r_0651: IPS phospholipase C | H2O + inositol-P-ceramide B (C26) => 1D-myo-inositol 1-phosphate + ceramide-2 (C26) | endoplasmic reticulum | 3.1.4.- | ISC1 | -
r_0652: IPS phospholipase C | H2O + inositol-P-ceramide C (C24) => 1D-myo-inositol 1-phosphate + ceramide-3 (C24) | endoplasmic reticulum | 3.1.4.- | ISC1 | -
r_0653: IPS phospholipase C | H2O + inositol-P-ceramide C (C26) => 1D-myo-inositol 1-phosphate + ceramide-3 (C26) | endoplasmic reticulum | 3.1.4.- | ISC1 | -
r_0654: IPS phospholipase C | H2O + inositol-P-ceramide D (C24) => 1D-myo-inositol 1-phosphate + ceramide-4 (C24) | endoplasmic reticulum | 3.1.4.- | ISC1 | -
r_0655: IPS phospholipase C | H2O + inositol-P-ceramide D (C26) => 1D-myo-inositol 1-phosphate + ceramide-4 (C26) | endoplasmic reticulum | 3.1.4.- | ISC1 | -
r_0993: serine palmitotransferase | L-serine + palmitoyl-CoA => 3-ketosphinganine + CO2 + CoA | endoplasmic reticulum | 2.3.1.50 | (TSC3 and LCB2 and LCB1) or (LCB2 and LCB1) | -
r_0041: 3-dehydrosphinganine reductase | 3-ketosphinganine + 2 H+ + NADPH => NADP(+) + sphinganine | endoplasmic reticulum | 1.1.1.102 | TSC10 | -
r_0263: ceramide-1 synthase (24C) | sphinganine + tetracosanoyl-CoA => ceramide-1 (C24) + CoA + H+ | endoplasmic reticulum | 2.3.1.24 | (LAG1 and LIP1) or (LAC1 and LIP1) | -
r_0264: ceramide-1 synthase (26C) | hexacosanoyl-CoA + sphinganine => ceramide-1 (C26) + CoA + H+ | endoplasmic reticulum | 2.3.1.24 | (LAG1 and LIP1) or (LAC1 and LIP1) | -
r_0922: phytosphingosine synthesis | H+ + NADPH + oxygen + sphinganine => H2O + NADP(+) + phytosphingosine | endoplasmic reticulum | 1.-.-.- | SUR2 | -
r_1007: sphingolipid long chain base kinase (sphinganine) | ATP + sphinganine => ADP + H+ + sphinganine 1-phosphate | endoplasmic reticulum | 2.7.1.91 | LCB5 or LCB4 | -
r_1003: sphinganine phosphate lyase | sphinganine 1-phosphate => hexadecanal + O-phosphoethanolamine | endoplasmic reticulum | 4.1.2.27 | DPL1 | -
r_1005: sphingoid base-phosphate phosphatase (sphinganine 1-phosphatase) | H2O + sphinganine 1-phosphate => phosphate + sphinganine | endoplasmic reticulum | 3.1.3.- | LCB3 or YSR3 | -

Genes: TSC10, SUR2, LAG1, LIP1, LAC1, YDC1, ISC1, YPC1, DPL1, TSC3, LCB2, LCB1, LCB3, YSR3, LCB5, LCB4